Ether lipid metabolism - Citrobacter sp. FDAARGOS_156
KEGG pathway cif00565
Organism: Citrobacter sp. FDAARGOS_156 (Prokaryotes > Bacteria > Enterobacteria > Citrobacter)
Genes are placed on KEGG's reference pathway by orthology. The organism may not use every step.
Class: Metabolism > Lipid metabolism

## Reactions
* Acylglycerone phosphate => O-Alkylglycerone phosphate. Acylglycerone phosphate + Long-chain alcohol <=> O-Alkylglycerone phosphate + Long-chain acid anion (R04311, EC 2.5.1.26). Catalysed by alkyldihydroxyacetonephosphate synthase: AL515_22140.

## Other genes on the map
* AL515_01750: phospholipase
